Cardiolipin Biosynthesis CL(a-13:0/i-13:0/i-18:0/i-12:0)[rac] (SMP0556876, PW588452)

Organism: Bos taurus
Category: Metabolite Pathway / Metabolic
Propagated by homology from SMP0379722

Description:
Cardiolipin (CL) is an important component of the inner mitochondrial membrane where it constitutes about 20% of the total lipid composition. It is essential for the optimal function of numerous enzymes that are involved in mitochondrial energy metabolism (Wikipedia). Cardiolipin biosynthesis occurs mainly in the mitochondria, but there also exists an alternative synthesis route for CDP-diacylglycerol that takes place in the endoplasmic reticulum. This second route may supplement this pathway. All membrane-localized enzymes are coloured dark green in the image. First, dihydroxyacetone phosphate (or glycerone phosphate) from glycolysis is used by the cytosolic enzyme glycerol-3-phosphate dehydrogenase [NAD(+)] to synthesize sn-glycerol 3-phosphate. Second, the mitochondrial outer membrane enzyme glycerol-3-phosphate acyltransferase esterifies an acyl-group to the sn-1 position of sn-glycerol 3-phosphate to form 1-acyl-sn-glycerol 3-phosphate (lysophosphatidic acid or LPA). Third, the enzyme 1-acyl-sn-glycerol-3-phosphate acyltransferase converts LPA into phosphatidic acid (PA or 1,2-diacyl-sn-glycerol 3-phosphate) by esterifying an acyl-group to the sn-2 position of the glycerol backbone. PA is then transferred to the inner mitochondrial membrane to continue cardiolipin synthesis. Fourth, magnesium-dependent phosphatidate cytidylyltransferase catalyzes the conversion of PA into CDP-diacylglycerol. Fifth, CDP-diacylglycerol--glycerol-3-phosphate 3-phosphatidyltransferase synthesizes phosphatidylglycerophosphate (PGP). Sixth, phosphatidylglycerophosphatase and protein-tyrosine phosphatase dephosphorylates PGP to form phosphatidylglycerol (PG). Last, cardiolipin synthase catalyzes the synthesis of cardiolipin by transferring a phosphatidyl group from a second CDP-diacylglycerol to PG. It requires a divalent metal cation cofactor.

Reactions among these elements:
1. Dihydroxyacetone phosphate + NADH => Glycerol 3-phosphate + NAD; catalysed by Glycerol-3-phosphate dehydrogenase [NAD(+)], cytoplasmic (GPD1)
2. Anteisotridecanoyl-CoA + Glycerol 3-phosphate => Coenzyme A + LysoPA(a-13:0/0:0); catalysed by Glycerol-3-phosphate acyltransferase
3. LysoPA(a-13:0/0:0) + Isotridecanoyl-CoA => PA(a-13:0/i-13:0) + Coenzyme A; catalysed by 1-Acyl-sn-glycerol-3-phosphate acyltransferase epsilon
4. Cytidine triphosphate + PA(a-13:0/i-13:0) => Pyrophosphate + CDP-DG(a-13:0/i-13:0); catalysed by Phosphatidate cytidylyltransferase 2
5. CDP-DG(a-13:0/i-13:0) + Glycerol 3-phosphate => PGP(a-13:0/i-13:0) + Cytidine monophosphate; catalysed by CDP-diacylglycerol--glycerol-3-phosphate 3-phosphatidyltransferase, mitochondrial

Proteins:
Glycerol-3-phosphate dehydrogenase [NAD(+)], cytoplasmic (GPD1, Q5EA88); Glycerol-3-phosphate dehydrogenase [NAD(+)], cytoplasmic (GPD1, Q2HJE6); Phosphatidate cytidylyltransferase 2 (CDS2, A0JNC1); CDP-diacylglycerol--glycerol-3-phosphate 3-phosphatidyltransferase, mitochondrial (PGS1, Q2KJ28); Glycerol-3-phosphate acyltransferase; 1-Acyl-sn-glycerol-3-phosphate acyltransferase epsilon; Phosphatidylglycerophosphatase and protein-tyrosine phosphatase 1; Cardiolipin synthase

Genes in the diagram:
GPAM, AGPAT4, PTPMT1, CRLS1

Metabolites:
Anteisotridecanoyl-CoA; CDP-DG(a-13:0/i-13:0); CDP-DG(i-18:0/i-12:0); Coenzyme A; Cytidine monophosphate; Cytidine triphosphate; Dihydroxyacetone phosphate; Glycerol 3-phosphate; Hydrogen Ion; Isotridecanoyl-CoA; LysoPA(a-13:0/0:0); NAD; NADH; PA(a-13:0/i-13:0); PG(16:0/16:0); PGP(a-13:0/i-13:0); Phosphate; Pyrophosphate; Water

References:
PMID 16305752, PMID 16276094, PMID 19393038